Inositol phosphate metabolism in Sphingobacterium sp. (strain 21)
Subsystem of Path2Models BMID000000141825, a genome-scale metabolic model of Sphingobacterium sp. (strain 21). It holds 10 reactions and 11 genes.
The model assigns no subsystems; reactions are grouped by the KEGG pathway of their KEGG reaction, so a group may be only a fragment of its pathway. Arrows are two-way because the pipeline did not curate directions.

1. D-glyceraldehyde-3-phosphate aldose-ketose-isomerase (MNXR5115_i), EC 5.3.1.1
   glycerone phosphate ⇌ D-glyceraldehyde 3-phosphate  (intracellular)
   Genes: Sph21_3045 or MetaCyc_GH04_3086_MONOMER
   KEGG R01015

2. myo-Inositol:oxygen oxidoreductase (MNXR3107_i), EC 1.13.99.1
   H(+) + H2O + D-glucopyranuronate ⇌ myo-inositol + dioxygen  (intracellular)
   Genes: Sph21_0198
   KEGG R01184

3. 1D-myo-Inositol 3-phosphate phosphohydrolase (MNXR3546_i), EC 3.1.3.25
   H2O + 1D-myo-inositol 3-phosphate(2-) ⇌ myo-inositol + phosphate  (intracellular)
   Genes: Sph21_3623
   KEGG R01187

4. 1D-myo-Inositol 4-phosphate phosphohydrolase (MNXR3547_i), EC 3.1.3.25
   H2O + 1D-myo-inositol 4-phosphate(2-) ⇌ myo-inositol + phosphate  (intracellular)
   Genes: Sph21_3623
   KEGG R01186

5. 1D-myo-Inositol 1-phosphate phosphohydrolase (MNXR3542_i), EC 3.1.3.25
   H2O + 1D-myo-inositol 1-phosphate(2-) ⇌ myo-inositol + phosphate  (intracellular)
   Genes: Sph21_3623 or MetaCyc_GH04_3674_MONOMER
   KEGG R01185

6. 1D-myo-inositol-3-phosphate lyase (isomerizing) (MNXR60386_i), EC 5.5.1.4
   beta-D-glucose 6-phosphate(2-) ⇌ 1D-myo-inositol 3-phosphate(2-)  (intracellular)
   Genes: Sph21_5106 or MetaCyc_GH04_5166_MONOMER
   KEGG R07324

7. myo-Inositol-hexakisphosphate 3-phosphohydrolase (MNXR6355_i), EC 3.1.3.62, 3.1.3.8
   H2O + 1D-myo-inositol hexakisphosphate ⇌ 1D-myo-inositol 1,2,4,5,6-pentakisphosphate(10-) + phosphate  (intracellular)
   Genes: Sph21_4643 or MetaCyc_GH04_4700_MONOMER
   KEGG R03371

8. 1-Phosphatidyl-D-myo-inositol inositolphosphohydrolase (MNXR15313_i), EC 3.1.4.3, 4.6.1.13
   H2O + a 1-phosphatidyl-1D-myo-inositol ⇌ 1,2-diacyl-sn-glycerol + 1D-myo-inositol 1-phosphate(2-)  (intracellular)
   Genes: Sph21_0662 or Sph21_1769
   KEGG R03332

9. 1-Phosphatidyl-1D-myo-inositol-4,5-bisphosphate inositoltrisphosphohydrolase (MNXR54751_i), EC 3.1.4.11
   H2O + 1-phosphatidyl-1D-myo-inositol 3,4-bisphosphate ⇌ H(+) + 1D-myo-inositol 1,4,5-trisphosphate + 1,2-diacyl-sn-glycerol  (intracellular)
   KEGG R03435

10. myo-inositol-hexakisphosphate 4-phosphohydrolase (MNXR6331_i), EC 3.1.3.26, 3.1.3.62
   H2O + 1D-myo-inositol hexakisphosphate ⇌ 1D-myo-inositol 1,2,3,5,6-pentakisphosphate(10-) + phosphate  (intracellular)
   Genes: MetaCyc_GH04_4700_MONOMER
   KEGG R03372